Phenylalanine, tyrosine and tryptophan biosynthesis in Streptococcus dysgalactiae subsp. equisimilis AC-2713
Subsystem of KBase model GCF_000317855.1, a genome-scale metabolic model of Streptococcus dysgalactiae subsp. equisimilis AC-2713. It holds 14 reactions and 7 genes.
The model file names no subsystems; reactions are grouped by the subsystem or pathway that their identifiers have in BiGG, VMH, KEGG or MetaCyc, so a group may be only a fragment of its pathway.

- ATP + Shikimate ⇌ ADP + H+ + 3-phosphoshikimate in the cytosol. ATP:shikimate 3-phosphotransferase (EC 2.7.1.71), encoded by SDSE_RS17300.
- Phosphoenolpyruvate + 3-phosphoshikimate ⇌ Phosphate + 5-O--1-Carboxyvinyl-3-phosphoshikimate in the cytosol. Phosphoenolpyruvate:3-phosphoshikimate 5-O-(1-carboxyvinyl)-transferase (EC 2.5.1.19), encoded by SDSE_RS17305.
- 5-O--1-Carboxyvinyl-3-phosphoshikimate → Phosphate + Chorismate in the cytosol. 5-O-(1-Carboxyvinyl)-3-phosphoshikimate phosphate-lyase (chorismate-forming) (EC 4.2.3.5), encoded by SDSE_RS14440.
- Chorismate → Prephenate in the cytosol. Chorismate pyruvatemutase (EC 5.4.99.5), no gene assigned.
- H+ + Prephenate → H2O + CO2 + Phenylpyruvate in the cytosol. prephenate hydro-lyase (decarboxylating; phenylpyruvate-forming) (EC 4.2.1.51, 4.2.1.91), no gene assigned.
- NADP + Prephenate → NADPH + CO2 + p-hydroxyphenylpyruvate in the cytosol. Prephenate:NADP+ oxidoreductase(decarboxylating) (EC 1.3.1.13), no gene assigned.
- L-Glutamine + Chorismate → Pyruvate + L-Glutamate + H+ + Anthranilate in the cytosol. Chorismate pyruvate-lyase (amino-accepting) (EC 4.1.3.27), no gene assigned.
- Anthranilate + PRPP → PPi + H+ + N-5-phosphoribosyl-anthranilate in the cytosol. N-(5-Phospho-D-ribosyl)anthranilate:pyrophosphate phosphoribosyl-transferase (EC 2.4.2.18), no gene assigned.
- N-5-phosphoribosyl-anthranilate → 1-(2-carboxyphenylamino)-1-deoxyribulose 5-phosphate in the cytosol. N-(5-Phospho-beta-D-ribosyl)anthranilate ketol-isomerase (EC 5.3.1.24), no gene assigned.
- H+ + 1-(2-carboxyphenylamino)-1-deoxyribulose 5-phosphate → H2O + CO2 + Indoleglycerol phosphate in the cytosol. 1-(2-Carboxyphenylamino)-1-deoxy-D-ribulose-5-phosphate carboxy-lyase(cyclizing) (EC 4.1.1.48), no gene assigned.
- NADP + Shikimate ⇌ NADPH + H+ + 3-Dehydroshikimate in the cytosol. Shikimate:NADP+ 3-oxidoreductase (EC 1.1.1.25, 1.1.1.282), encoded by SDSE_RS18685.
- H2O + Phosphoenolpyruvate + D-Erythrose4-phosphate → Phosphate + DAHP in the cytosol. Phosphoenolpyruvate:D-erythrose-4-phosphate C-(1-carboxyvinyl)transferase (phosphate hydrolysing, 2-carboxy-2-oxoethyl-forming) (EC 2.5.1.54, 4.1.2.15), encoded by SDSE_RS18660.
- DAHP → Phosphate + 5-Dehydroquinate in the cytosol. 2-Dehydro-3-deoxy-D-arabino-heptonate 7-phosphate phosphate-lyase (cyclyzing) (EC 4.2.3.4), encoded by SDSE_RS18665.
- 5-Dehydroquinate → H2O + 3-Dehydroshikimate in the cytosol. 3-Dehydroquinate hydro-lyase (EC 4.2.1.10), encoded by SDSE_RS14435.

Genes: SDSE_RS17300, SDSE_RS18665, SDSE_RS18685, SDSE_RS14440, SDSE_RS17305, SDSE_RS14435, SDSE_RS18660